Cardiolipin Biosynthesis CL(13:0/i-17:0/i-21:0/i-24:0) (SMP0272801)

Organism: Mus musculus
Category: Metabolite Pathway / Metabolic

Description
Cardiolipin (CL) is an important component of the inner mitochondrial membrane where it constitutes about 20% of the total lipid composition. It is essential for the optimal function of numerous enzymes that are involved in mitochondrial energy metabolism (Wikipedia). Cardiolipin biosynthesis occurs mainly in the mitochondria, but there also exists an alternative synthesis route for CDP-diacylglycerol that takes place in the endoplasmic reticulum. This second route may supplement this pathway. All membrane-localized enzymes are coloured dark green in the image. First, dihydroxyacetone phosphate (or glycerone phosphate) from glycolysis is used by the cytosolic enzyme glycerol-3-phosphate dehydrogenase [NAD(+)] to synthesize sn-glycerol 3-phosphate. Second, the mitochondrial outer membrane enzyme glycerol-3-phosphate acyltransferase esterifies an acyl-group to the sn-1 position of sn-glycerol 3-phosphate to form 1-acyl-sn-glycerol 3-phosphate (lysophosphatidic acid or LPA). Third, the enzyme 1-acyl-sn-glycerol-3-phosphate acyltransferase converts LPA into phosphatidic acid (PA or 1,2-diacyl-sn-glycerol 3-phosphate) by esterifying an acyl-group to the sn-2 position of the glycerol backbone. PA is then transferred to the inner mitochondrial membrane to continue cardiolipin synthesis. Fourth, magnesium-dependent phosphatidate cytidylyltransferase catalyzes the conversion of PA into CDP-diacylglycerol. Fifth, CDP-diacylglycerol--glycerol-3-phosphate 3-phosphatidyltransferase synthesizes phosphatidylglycerophosphate (PGP). Sixth, phosphatidylglycerophosphatase and protein-tyrosine phosphatase dephosphorylates PGP to form phosphatidylglycerol (PG). Last, cardiolipin synthase catalyzes the synthesis of cardiolipin by transferring a phosphatidyl group from a second CDP-diacylglycerol to PG. It requires a divalent metal cation cofactor.

Reactions among these elements
1. Dihydroxyacetone phosphate + NADH => Glycerol 3-phosphate + NAD; catalyst: Glycerol-3-phosphate dehydrogenase [NAD(+)], cytoplasmic (Gpd1)

Proteins
Glycerol-3-phosphate dehydrogenase [NAD(+)], cytoplasmic (Gpd1, P13707); Glycerol-3-phosphate dehydrogenase [NAD(+)], cytoplasmic (Gpd1, Q5DTS5); 1-Acyl-sn-glycerol-3-phosphate acyltransferase epsilon (Agpat5, Q9D1E8); 1-acyl-sn-glycerol-3-phosphate acyltransferase epsilon (Agpat5, Q8CGN6); Phosphatidate cytidylyltransferase 2 (Cds2, Q99L43); Phosphatidate cytidylyltransferase 2 (Cds2, Q6NSU1); CDP-diacylglycerol--glycerol-3-phosphate 3-phosphatidyltransferase, mitochondrial (Pgs1, Q8BHF7); CDP-diacylglycerol--glycerol-3-phosphate 3-phosphatidyltransferase, mitochondrial (Pgs1, Q8R4R7); Phosphatidylglycerophosphatase and protein-tyrosine phosphatase 1 (Ptpmt1, Q66GT5); Phosphatidylglycerophosphatase and protein-tyrosine phosphatase 1 (Ptpmt1, Q9D622); Glycerol-3-phosphate acyltransferase; Cardiolipin synthase

Genes in the diagram
Gpam, Crls1

Metabolites
CDP-DG(i-21:0/i-24:0); Coenzyme A; Cytidine monophosphate; Cytidine triphosphate; Dihydroxyacetone phosphate; Glycerol 3-phosphate; Hydrogen Ion; Isoheptadecanoyl-CoA; NAD; NADH; PG(16:0/16:0); Phosphate; Pyrophosphate; Tridecanoyl-CoA; Water

References
PMID 3027100, PMID 3755721, PMID 3015943, PMID 1721057, PMID 16682971, PMID 16141072